Cardiolipin Biosynthesis CL(i-14:0/17:0/i-18:0/i-20:0) (SMP0237546)

Organism: Homo sapiens
Category: Metabolite Pathway / Metabolic

Description:
Cardiolipin (CL) is an important component of the inner mitochondrial membrane where it constitutes about 20% of the total lipid composition. It is essential for the optimal function of numerous enzymes that are involved in mitochondrial energy metabolism (Wikipedia). Cardiolipin biosynthesis occurs mainly in the mitochondria, but there also exists an alternative synthesis route for CDP-diacylglycerol that takes place in the endoplasmic reticulum. This second route may supplement this pathway. All membrane-localized enzymes are coloured dark green in the image. First, dihydroxyacetone phosphate (or glycerone phosphate) from glycolysis is used by the cytosolic enzyme glycerol-3-phosphate dehydrogenase [NAD(+)] to synthesize sn-glycerol 3-phosphate. Second, the mitochondrial outer membrane enzyme glycerol-3-phosphate acyltransferase esterifies an acyl-group to the sn-1 position of sn-glycerol 3-phosphate to form 1-acyl-sn-glycerol 3-phosphate (lysophosphatidic acid or LPA). Third, the enzyme 1-acyl-sn-glycerol-3-phosphate acyltransferase converts LPA into phosphatidic acid (PA or 1,2-diacyl-sn-glycerol 3-phosphate) by esterifying an acyl-group to the sn-2 position of the glycerol backbone. PA is then transferred to the inner mitochondrial membrane to continue cardiolipin synthesis. Fourth, magnesium-dependent phosphatidate cytidylyltransferase catalyzes the conversion of PA into CDP-diacylglycerol. Fifth, CDP-diacylglycerol--glycerol-3-phosphate 3-phosphatidyltransferase synthesizes phosphatidylglycerophosphate (PGP). Sixth, phosphatidylglycerophosphatase and protein-tyrosine phosphatase dephosphorylates PGP to form phosphatidylglycerol (PG). Last, cardiolipin synthase catalyzes the synthesis of cardiolipin by transferring a phosphatidyl group from a second CDP-diacylglycerol to PG. It requires a divalent metal cation cofactor.

Reactions among these elements:
1. Dihydroxyacetone phosphate + NADH => Glycerol 3-phosphate + NAD; enzyme: Glycerol-3-phosphate dehydrogenase [NAD(+)], cytoplasmic (GPD1)
2. Isotetradecanoyl-CoA + Glycerol 3-phosphate => Coenzyme A + LysoPA(i-14:0/0:0); enzyme: Glycerol-3-phosphate acyltransferase (GPAM)

Proteins:
Glycerol-3-phosphate dehydrogenase [NAD(+)], cytoplasmic (GPD1, P21695); 1-Acyl-sn-glycerol-3-phosphate acyltransferase epsilon (AGPAT5, Q9NUQ2); Phosphatidate cytidylyltransferase 2 (CDS2, O95674); CDP-diacylglycerol--glycerol-3-phosphate 3-phosphatidyltransferase, mitochondrial (PGS1, Q32NB8); Phosphatidylglycerophosphatase and protein-tyrosine phosphatase 1 (PTPMT1, Q8WUK0); Cardiolipin synthase (CRLS1, Q9UJA2); Glycerol-3-phosphate acyltransferase

Genes in the diagram:
GPAM

Metabolites:
CDP-DG(i-18:0/i-20:0); Coenzyme A; Cytidine monophosphate; Cytidine triphosphate; Dihydroxyacetone phosphate; Glycerol 3-phosphate; Heptadecanoyl-CoA; Hydrogen Ion; Isotetradecanoyl-CoA; LysoPA(i-14:0/0:0); NAD; NADH; PG(16:0/16:0); Phosphate; Pyrophosphate; Water

References:
PMID 16678169, PMID 21173190, PMID 22409430, PMID 18238778, PMID 16460752, PMID 24549054, PMID 7772607, PMID 14702039, PMID 17974005